Bile acid synthesis in an organism or community that the file does not name
Subsystem of Recon2.2_FBC_gene_names_fixed (PhysiCelldFBA/dfba_sbml_models), a genome-scale metabolic model of an organism or community that the file does not name. It holds 81 reactions and 35 genes.
The model file names no subsystems; reactions are grouped by the subsystem or pathway that their identifiers have in BiGG, VMH, KEGG or MetaCyc, so a group may be only a fragment of its pathway.

1. Xanthosine-5-phosphate:ammonia ligase (AMP-forming) Purine metabolism EC:6.3.4.1
   ATP(4-) + ammonium + 5'-xanthylate(2-) => AMP(2-) + GMP(2-) + 2 proton + diphosphate(3-)  (cytoplasm)
   Genes: HGNC_4378

2. RE2635
   ATP(4-) + coenzyme A(4-) + deoxycholate <=> deoxycholoyl-CoA(4-) + AMP(2-) + diphosphate(3-)  (cytoplasm)

3. RE1846
   deoxycholoyl-CoA(4-) + taurine <=> coenzyme A(4-) + proton + taurodeoxycholate  (cytoplasm)
   Genes: HGNC_932

4. Choloyl-CoA:glycine N-choloyltransferase Bile acid biosynthesis / Taurine and hypotaurine metabolism EC:2.3.1.65
   choloyl-CoA(4-) + glycine <=> coenzyme A(4-) + glycocholate  (cytoplasm)
   Genes: HGNC_932

5. Choloyl-CoA:glycine N-choloyltransferase Bile acid biosynthesis / Taurine and hypotaurine metabolism EC:2.3.1.65
   choloyl-CoA(4-) + taurine <=> coenzyme A(4-) + taurocholate  (cytoplasm)
   Genes: HGNC_932

6. Chenodeoxycholate:CoA ligase (AMP-forming) Bile acid biosynthesis EC:6.2.1.7, EC 6.2.1.3
   chenodeoxycholate + ATP(4-) + coenzyme A(4-) => AMP(2-) + chenodeoxycholoyl-CoA + diphosphate(3-)  (cytoplasm)
   Genes: HGNC_10999

7. RE2637
   lithocholate + ATP(4-) + taurine <=> taurolithocholate + AMP(2-) + proton + diphosphate(3-)  (cytoplasm)
   Genes: HGNC_932

8. RE2638
   lithocholate + ATP(4-) + glycine <=> glycolithocholate + AMP(2-) + proton + diphosphate(3-)  (cytoplasm)
   Genes: HGNC_932

9. glycine N-choloyltransferase EC:2.3.1.65
   chenodeoxycholoyl-CoA + glycine <=> coenzyme A(4-) + glycochenodeoxycholate  (cytoplasm)
   Genes: HGNC_932

10. RE1836
   coenzyme A(4-) + 3alpha,7alpha-dihydroxy-5beta-cholestan-26-oyl-CoA + dioxygen => chenodeoxycholoyl-CoA + water + propionyl-CoA(4-)  (cytoplasm)

11. RE1835, EC 3.1.2.27
   chenodeoxycholoyl-CoA + water => chenodeoxycholate + coenzyme A(4-) + proton  (cytoplasm)
   Genes: HGNC_33128 or HGNC_33159 or HGNC_932

12. RE1845, EC 2.3.1.65
   chenodeoxycholoyl-CoA + taurine <=> coenzyme A(4-) + taurochenodeoxycholate  (cytoplasm)
   Genes: HGNC_932

13. RE2649
   water + propionyl-CoA(4-) <=> coenzyme A(4-) + proton + propionate  (cytoplasm)
   Genes: HGNC_33128 or HGNC_33159 or HGNC_932

14. Cholate:CoA ligase (AMP-forming) Bile acid biosynthesis EC:6.2.1.7
   ATP(4-) + Cholate c + coenzyme A(4-) => AMP(2-) + choloyl-CoA(4-) + diphosphate(3-)  (endoplasmic reticulum)
   Genes: HGNC_10999

15. RE2635
   ATP(4-) + coenzyme A(4-) + deoxycholate <=> deoxycholoyl-CoA(4-) + AMP(2-) + diphosphate(3-)  (endoplasmic reticulum)
   Genes: HGNC_10999

16. Chenodeoxycholate:CoA ligase (AMP-forming) Bile acid biosynthesis EC:6.2.1.7, EC 6.2.1.3
   chenodeoxycholate + ATP(4-) + coenzyme A(4-) => AMP(2-) + chenodeoxycholoyl-CoA + diphosphate(3-)  (endoplasmic reticulum)
   Genes: HGNC_10999

17. acyl-Coenzyme A dehydrogenase family, member 9  Bile acid biosynthesis EC:1.3.3.6
   (25R)-3alpha,7alpha,12alpha-trihydroxy-5beta-cholestan-26-oyl-CoA(4-) + dioxygen => 3alpha,7alpha,12alpha-trihydroxy-5beta-cholest-24-en-26-oyl-CoA + hydrogen peroxide  (peroxisome)
   Genes: HGNC_121 or HGNC_119

18. (24R,25R)-3alpha,7alpha,12alpha,24-tetrahydroxy-5beta-cholestanoyl- CoA hydro-lyase Bile acid biosynthesis EC:4.2.1.107
   3alpha,7alpha,12alpha-trihydroxy-5beta-cholest-24-en-26-oyl-CoA + water => 3alpha,7alpha,12alpha,24-tetrahydroxy-5beta-cholestan-26-oyl-CoA  (peroxisome)
   Genes: HGNC_5213

19. hydroxysteroid (17-beta) dehydrogenase 4  Bile acid biosynthesis EC:1.1.1.35
   3alpha,7alpha,12alpha,24-tetrahydroxy-5beta-cholestan-26-oyl-CoA + NAD(1-) => 3alpha,7alpha,12alpha-trihydroxy-24-oxo-5beta-cholestan-26-oyl-CoA(4-) + proton + NADH(2-)  (peroxisome)
   Genes: HGNC_5213

20. Propanoyl-CoA:acetyl-CoA C-acyltransferase Bile acid biosynthesis EC:2.3.1.16
   chenodeoxycholoyl-CoA + 2 proton + 2 NADH(2-) + propionyl-CoA(4-) => coenzyme A(4-) + 3alpha,7alpha-dihydroxy-5beta-cholestan-26-oyl-CoA + water + 2 NAD(1-)  (peroxisome)
   Genes: HGNC_82

21. RE1834
   choloyl-CoA(4-) + water <=> Cholate c + coenzyme A(4-) + proton  (peroxisome)
   Genes: HGNC_15919 or HGNC_19748 or HGNC_932

22. RE1835, EC 3.1.2.27
   chenodeoxycholoyl-CoA + water <=> chenodeoxycholate + coenzyme A(4-) + proton  (peroxisome)
   Genes: HGNC_15919 or HGNC_19748 or HGNC_932

23. RE1846
   deoxycholoyl-CoA(4-) + taurine <=> coenzyme A(4-) + proton + taurodeoxycholate  (peroxisome)
   Genes: HGNC_932

24. RE2649
   water + propionyl-CoA(4-) <=> coenzyme A(4-) + proton + propionate  (peroxisome)
   Genes: HGNC_15919 or HGNC_19748 or HGNC_932

25. RE1834
   choloyl-CoA(4-) + water => Cholate c + coenzyme A(4-) + proton  (cytoplasm)
   Genes: HGNC_15919 or HGNC_33128 or HGNC_33159 or HGNC_932

26. RE2112
   Cholate c + water + NADP(3-) => deoxycholate + proton + NADPH(4-) + dioxygen  (cytoplasm)

27. 5beta-Cholestane-3alpha,7alpha,12alpha-triol,NADPH:oxygen oxidoreductase (26-hydroxylating) Bile acid biosynthesis EC:1.14.13.15
   proton + NADPH(4-) + dioxygen + 5beta-cholestane-3alpha,7alpha,12alpha-triol <=> water + NADP(3-) + 5beta-cholestane-3alpha,7alpha,12alpha,26-tetrol  (cytoplasm)

28. 3alpha,7alpha-Dihydroxy-5beta-cholestane:NADP+ oxidoreductase (B-specific); 3alpha,7alpha-Dihydroxy-5beta-cholestane:NADP+ oxidoreductase Bile acid biosynthesis EC:1.1.1.50
   NADP(3-) + 5beta-cholestane-3alpha,7alpha-diol <=> proton + NADPH(4-) + 7alpha-hydroxy-5beta-cholestan-3-one  (cytoplasm)
   Genes: HGNC_387

29. 3alpha,7alpha,12alpha-Trihydroxy-5beta-cholestane:NADP+ oxidoreductase (B-specific); 3alpha,7alpha,12alpha-Trihydroxy-5beta-cholestane:NADP+ oxidoreductase Bile acid biosynthesis EC:1.1.1.50
   NADP(3-) + 5beta-cholestane-3alpha,7alpha,12alpha-triol <=> proton + NADPH(4-) + 7alpha,12alpha-dihydroxy-5beta-cholestan-3-one  (cytoplasm)
   Genes: HGNC_387

30. RE1803, EC 1.14.13.17
   proton + NADPH(4-) + dioxygen + 26-hydroxycholesterol => water + NADP(3-) + 7alpha,26-dihydroxycholesterol  (cytoplasm)

31. RE1807
   water + NADP(3-) + 3alpha,7alpha-dihydroxy-5beta-cholestan-26-al <=> 3alpha,7alpha-dihydroxy-5beta-cholestan-26-oic acid + 2 proton + NADPH(4-)  (cytoplasm)

32. 3alpha,7alpha-Dihydroxy-5beta-cholestan-26-al:NAD+ oxidoreductase Bile acid biosynthesis EC:1.2.1.3
   water + NAD(1-) + 3alpha,7alpha-dihydroxy-5beta-cholestan-26-al <=> 3alpha,7alpha-dihydroxy-5beta-cholestan-26-oic acid + 2 proton + NADH(2-)  (cytoplasm)
   Genes: HGNC_403 or HGNC_407 or HGNC_412 or HGNC_877

33. alcohol dehydrogenase Bile acid biosynthesis EC:1.1.1.1
   NAD(1-) + 5beta-cholestane-3alpha,7alpha,26-triol <=> proton + NADH(2-) + 3alpha,7alpha-dihydroxy-5beta-cholestan-26-al  (cytoplasm)
   Genes: (HGNC_249 and HGNC_250 and HGNC_251) or HGNC_252 or HGNC_253 or HGNC_255 or HGNC_256

34. RE1796, EC 1.1.1.181
   20-hydroxycholesterol + NAD(1-) <=> proton + NADH(2-) + 7alpha-hydroxycholest-4-en-3-one  (cytoplasm)

35. RE1804
   5beta-cholestane-3alpha,7alpha,27-triol + NAD(1-) <=> proton + NADH(2-) + 3alpha,7alpha-dihydroxy-5beta-cholestan-26-al  (cytoplasm)

36. RE2625
   NAD(1-) + 5beta-cholestane-3alpha,7alpha,12alpha,26-tetrol <=> proton + NADH(2-) + 3alpha,7alpha,12alpha-trihydroxy-5beta-cholestan-26-al  (cytoplasm)

37. RE3346
   2 proton + NADH(2-) + 3alpha,7alpha,12alpha-trihydroxy-5beta-cholestan-26-oic acid <=> water + NAD(1-) + 3alpha,7alpha,12alpha-trihydroxy-5beta-cholestan-26-al  (cytoplasm)
   Genes: HGNC_405 or HGNC_412

38. RE2626
   water + NADP(3-) + 3alpha,7alpha,12alpha-trihydroxy-5beta-cholestan-26-al <=> 2 proton + NADPH(4-) + 3alpha,7alpha,12alpha-trihydroxy-5beta-cholestan-26-oic acid  (cytoplasm)

39. RE1806
   proton + NADPH(4-) + dioxygen + 5beta-cholestane-3alpha,7alpha,12alpha-triol => 5beta-cholestane-3alpha,7alpha,12alpha,25-tetrol + water + NADP(3-)  (cytoplasm)

40. RE1809
   5beta-cholestane-3alpha,7alpha,12alpha,25-tetrol + proton + NADPH(4-) + dioxygen => 5beta-cholestane-3alpha,7alpha,12alpha,23,25-pentol + water + NADP(3-)  (cytoplasm)

41. RE1827
   NADP(3-) + 26-hydroxycholesterol <=> 3beta-hydroxy-5-cholestenal + proton + NADPH(4-)  (cytoplasm)

42. RE1830
   3beta-hydroxy-5-cholestenal + water + NADP(3-) <=> 3beta-hydroxy-5-cholestene-27-oate + 2 proton + NADPH(4-)  (cytoplasm)

43. RE1828
   3beta-hydroxy-5-cholestene-27-oate + proton + NADPH(4-) + dioxygen => 3beta,7alpha-dihydroxy-5-cholestenoate + water + NADP(3-)  (cytoplasm)

44. RE1829
   3beta,7alpha-dihydroxy-5-cholestenoate + NADP(3-) <=> 7alpha-hydroxy-3-oxo-4-cholestenoic acid anion + proton + NADPH(4-)  (cytoplasm)

45. RE1811
   5beta-cholestane-3alpha,7alpha,12alpha,25-tetrol + proton + NADPH(4-) + dioxygen => 5beta-cholestane-3alpha,7alpha,12alpha,24R,25-pentol + water + NADP(3-)  (cytoplasm)

46. RE2633
   5beta-cholestane-3alpha,7alpha,12alpha,24S,25-pentol + NADP(3-) <=> 3alpha,7alpha,12alpha,25-tetrahydroxy-5beta-cholestane-24-one + proton + NADPH(4-)  (cytoplasm)

47. RE1812
   5beta-cholestane-3alpha,7alpha,12alpha,25-tetrol + proton + NADPH(4-) + dioxygen => 5beta-cholestane-3alpha,7alpha,12alpha,25,27-pentol + water + NADP(3-)  (cytoplasm)

48. RE1826
   proton + NADPH(4-) + dioxygen + 5beta-cholestane-3alpha,7alpha-diol => 5beta-cholestane-3alpha,7alpha,27-triol + water + NADP(3-)  (cytoplasm)

49. RE2632
   proton + 2 NADPH(4-) + 2 dioxygen + 7alpha,26-dihydroxycholesterol => 3beta,7alpha-dihydroxy-5-cholestenoate + 3 water + 2 NADP(3-)  (cytoplasm)

50. RE2636
   lithocholate + proton + NADPH(4-) + dioxygen => deoxycholate + water + NADP(3-)  (cytoplasm)

51. RE3251
   proton + NADPH(4-) + dioxygen + 5beta-cholestane-3alpha,7alpha,12alpha,26-tetrol => 5beta-cholestane-3alpha,7alpha,12alpha,27,27-pentaol + water + NADP(3-)  (cytoplasm)

52. RE3252
   5beta-cholestane-3alpha,7alpha,12alpha,27,27-pentaol <=> water + 3alpha,7alpha,12alpha-trihydroxy-5beta-cholestan-26-al  (cytoplasm)

53. RE1834
   choloyl-CoA(4-) + water <=> Cholate c + coenzyme A(4-) + proton  (mitochondrion)
   Genes: HGNC_18431 or HGNC_24157

54. RE1835, EC 3.1.2.27
   chenodeoxycholoyl-CoA + water <=> chenodeoxycholate + coenzyme A(4-) + proton  (mitochondrion)
   Genes: HGNC_18431 or HGNC_24157

55. RE2637
   lithocholate + ATP(4-) + taurine <=> taurolithocholate + AMP(2-) + proton + diphosphate(3-)  (peroxisome)
   Genes: HGNC_932

56. RE2649
   water + propionyl-CoA(4-) => coenzyme A(4-) + proton + propionate  (mitochondrion)
   Genes: HGNC_18431 or HGNC_24157

57. RE2814
   NAD(1-) + 26-hydroxycholesterol <=> proton + NADH(2-) + 7alpha-hydroxycholest-4-en-3-one  (endoplasmic reticulum)

58. Cholest-5-ene-3beta,7alpha-diol:NAD+ 3-oxidoreductase Bile acid biosynthesis EC:1.1.1.181
   NADP(3-) + 25-hydroxycholesterol <=> proton + NADPH(4-) + 7alpha-hydroxycholest-4-en-3-one  (endoplasmic reticulum)
   Genes: HGNC_18324

59. RE1806
   proton + NADPH(4-) + dioxygen + 5beta-cholestane-3alpha,7alpha,12alpha-triol => 5beta-cholestane-3alpha,7alpha,12alpha,25-tetrol + water + NADP(3-)  (endoplasmic reticulum)
   Genes: HGNC_2640 and HGNC_9208

60. RE1808
   5beta-cholestane-3alpha,7alpha,12alpha,25-tetrol + proton + NADPH(4-) + dioxygen => 5beta-cholestane-3alpha,7alpha,12alpha,24S,25-pentol + water + NADP(3-)  (endoplasmic reticulum)

61. RE2633
   5beta-cholestane-3alpha,7alpha,12alpha,24S,25-pentol + NADP(3-) <=> 3alpha,7alpha,12alpha,25-tetrahydroxy-5beta-cholestane-24-one + proton + NADPH(4-)  (endoplasmic reticulum)
   Genes: HGNC_2640 and HGNC_9208

62. RE1809
   5beta-cholestane-3alpha,7alpha,12alpha,25-tetrol + proton + NADPH(4-) + dioxygen => 5beta-cholestane-3alpha,7alpha,12alpha,23,25-pentol + water + NADP(3-)  (endoplasmic reticulum)
   Genes: HGNC_2640 and HGNC_9208

63. RE2112
   Cholate c + water + NADP(3-) => deoxycholate + proton + NADPH(4-) + dioxygen  (endoplasmic reticulum)
   Genes: HGNC_2651

64. RE1811
   5beta-cholestane-3alpha,7alpha,12alpha,25-tetrol + proton + NADPH(4-) + dioxygen => 5beta-cholestane-3alpha,7alpha,12alpha,24R,25-pentol + water + NADP(3-)  (endoplasmic reticulum)
   Genes: HGNC_2640 and HGNC_9208

65. RE1812
   5beta-cholestane-3alpha,7alpha,12alpha,25-tetrol + proton + NADPH(4-) + dioxygen => 5beta-cholestane-3alpha,7alpha,12alpha,25,27-pentol + water + NADP(3-)  (endoplasmic reticulum)
   Genes: HGNC_2640 and HGNC_9208

66. RE2636
   lithocholate + proton + NADPH(4-) + dioxygen => deoxycholate + water + NADP(3-)  (endoplasmic reticulum)
   Genes: HGNC_2653 and HGNC_9208

67. Active transport
   ATP(4-) [endoplasmic reticulum] + water [endoplasmic reticulum] + 7alpha,12alpha-dihydroxycholest-4-en-3-one [endoplasmic reticulum] => ADP(3-) [endoplasmic reticulum] + proton [endoplasmic reticulum] + hydrogenphosphate [endoplasmic reticulum] + 7alpha,12alpha-dihydroxycholest-4-en-3-one [cytoplasm]

68. RE1796
   20-hydroxycholesterol + NAD(1-) <=> proton + NADH(2-) + 7alpha-hydroxycholest-4-en-3-one  (mitochondrion)
   Genes: HGNC_5217 or HGNC_5218

69. RE1804
   NAD(1-) + 5beta-cholestane-3alpha,7alpha,26-triol <=> proton + NADH(2-) + 3alpha,7alpha-dihydroxy-5beta-cholestan-26-al  (mitochondrion)
   Genes: HGNC_2605

70. RE2625
   NAD(1-) + 5beta-cholestane-3alpha,7alpha,12alpha,26-tetrol <=> proton + NADH(2-) + 3alpha,7alpha,12alpha-trihydroxy-5beta-cholestan-26-al  (mitochondrion)
   Genes: HGNC_2605

71. RE2814
   NAD(1-) + 26-hydroxycholesterol <=> proton + NADH(2-) + 7alpha-hydroxycholest-4-en-3-one  (mitochondrion)

72. RE3346
   2 proton + NADH(2-) + 3alpha,7alpha,12alpha-trihydroxy-5beta-cholestan-26-oic acid => water + NAD(1-) + 3alpha,7alpha,12alpha-trihydroxy-5beta-cholestan-26-al  (mitochondrion)
   Genes: HGNC_404 or HGNC_407 or HGNC_877

73. RE2626
   water + NADP(3-) + 3alpha,7alpha,12alpha-trihydroxy-5beta-cholestan-26-al <=> 2 proton + NADPH(4-) + 3alpha,7alpha,12alpha-trihydroxy-5beta-cholestan-26-oic acid  (mitochondrion)
   Genes: HGNC_2605

74. RE1807
   water + NADP(3-) + 3alpha,7alpha-dihydroxy-5beta-cholestan-26-al <=> 3alpha,7alpha-dihydroxy-5beta-cholestan-26-oic acid + 2 proton + NADPH(4-)  (mitochondrion)
   Genes: HGNC_2605

75. RE1810
   2 proton + 2 NADPH(4-) + 7alpha-hydroxycholest-4-en-3-one => 2 NADP(3-) + 5beta-cholestane-3alpha,7alpha-diol  (mitochondrion)

76. RE1827
   NADP(3-) + 26-hydroxycholesterol <=> 3beta-hydroxy-5-cholestenal + proton + NADPH(4-)  (mitochondrion)
   Genes: HGNC_2605

77. RE1830
   3beta-hydroxy-5-cholestenal + water + NADP(3-) <=> 3beta-hydroxy-5-cholestene-27-oate + 2 proton + NADPH(4-)  (mitochondrion)
   Genes: HGNC_2605

78. RE1828
   3beta-hydroxy-5-cholestene-27-oate + proton + NADPH(4-) + dioxygen => 3beta,7alpha-dihydroxy-5-cholestenoate + water + NADP(3-)  (mitochondrion)
   Genes: HGNC_2605

79. RE1829
   3beta,7alpha-dihydroxy-5-cholestenoate + NADP(3-) <=> 7alpha-hydroxy-3-oxo-4-cholestenoic acid anion + proton + NADPH(4-)  (mitochondrion)
   Genes: HGNC_2605

80. RE2632
   proton + 2 NADPH(4-) + 2 dioxygen + 7alpha,26-dihydroxycholesterol => 3beta,7alpha-dihydroxy-5-cholestenoate + 3 water + 2 NADP(3-)  (mitochondrion)
   Genes: HGNC_2605

81. RE3251
   proton + NADPH(4-) + dioxygen + 5beta-cholestane-3alpha,7alpha,12alpha,26-tetrol => 5beta-cholestane-3alpha,7alpha,12alpha,27,27-pentaol + water + NADP(3-)  (mitochondrion)
   Genes: HGNC_2605

Genes: HGNC_4378, HGNC_10999, HGNC_932, HGNC_18324, HGNC_403, HGNC_407, HGNC_412, HGNC_877, HGNC_82, HGNC_121, HGNC_119, HGNC_249, HGNC_250, HGNC_251, HGNC_252, HGNC_253, HGNC_255, HGNC_256, HGNC_5213, HGNC_387, HGNC_5217, HGNC_5218, HGNC_2605, HGNC_2640, HGNC_9208, HGNC_15919, HGNC_33128, HGNC_33159, HGNC_18431, HGNC_24157, HGNC_19748, HGNC_2651, HGNC_2653, HGNC_405, HGNC_404